A KEGG organism pathway
Organism: Aliarcobacter thereius (Prokaryotes > Bacteria > Campylobacterota > Aliarcobacter) (part 4 of 5)
The steps and any description are KEGG's general ones. This genome's genes are matched to them by orthology.

[Reaction sequence 58]
4. dTDP-4-dehydro-beta-L-rhamnose <=> dTDP-L-rhamnose. dTDP-L-rhamnose + NADP+ <=> dTDP-4-dehydro-beta-L-rhamnose + NADPH + H+ (R02777, EC 1.1.1.133). Catalysed by dTDP-4-dehydrorhamnose reductase: ATH_1042.

[Reaction sequence 59 (genes listed for only part of it)]
1. Octanoyl-[acp] <=> [Lipoyl-carrier protein E2]-N6-octanoyl-L-lysine. Reaction R12427. No gene is listed for this step.
2. [Lipoyl-carrier protein E2]-N6-octanoyl-L-lysine <=> Enzyme N6-(dihydrolipoyl)lysine. [Lipoyl-carrier protein E2]-N6-octanoyl-L-lysine + [Fe-S] cluster scaffold protein carrying a [4Fe-4S]2+ cluster + 2 S-Adenosyl-L-methionine + 2 Reduced [2Fe-2S] ferredoxin + 8 H+ <=> Enzyme N6-(dihydrolipoyl)lysine + [Fe-S] cluster scaffold protein + 2 Hydrogen sulfide + 4 Fe2+ + 2 L-Methionine + 2 5'-Deoxyadenosine + 2 Oxidized [2Fe-2S] ferredoxin (R12423, EC 2.8.1.8). Catalysed by lipoyl synthase: lipA (ATH_0699).
3. From the substrate of step 1: Octanoyl-[acp] <=> [Glycine cleavage system H]-N6-octanoyl-L-lysine. Octanoyl-[acp] + Glycine cleavage system H <=> [Glycine cleavage system H]-N6-octanoyl-L-lysine + Acyl-carrier protein (R12428, EC 2.3.1.181). Catalysed by lipoyl(octanoyl) transferase: lplA (ATH_0698).
4. [Glycine cleavage system H]-N6-octanoyl-L-lysine <=> Dihydrolipoylprotein. [Glycine cleavage system H]-N6-octanoyl-L-lysine + [Fe-S] cluster scaffold protein carrying a [4Fe-4S]2+ cluster + 2 S-Adenosyl-L-methionine + 2 Reduced [2Fe-2S] ferredoxin + 8 H+ <=> Dihydrolipoylprotein + [Fe-S] cluster scaffold protein + 2 Hydrogen sulfide + 4 Fe2+ + 2 L-Methionine + 2 5'-Deoxyadenosine + 2 Oxidized [2Fe-2S] ferredoxin (R12424, EC 2.8.1.8). Catalysed by lipoyl synthase: lipA.

[Reaction sequence 60 (genes listed for only part of it)]
1. 5-(2-Hydroxyethyl)-4-methylthiazole <=> 4-Methyl-5-(2-phosphooxyethyl)thiazole. Reaction R04448. No gene is listed for this step.
2. New starting compound: 4-Amino-5-hydroxymethyl-2-methylpyrimidine <=> 4-Amino-2-methyl-5-(phosphooxymethyl)pyrimidine. ATP + 4-Amino-5-hydroxymethyl-2-methylpyrimidine <=> ADP + 4-Amino-2-methyl-5-(phosphooxymethyl)pyrimidine (R03471, EC 2.7.1.49). Catalysed by hydroxymethylpyrimidine/phosphomethylpyrimidine kinase: thiD.
3. 4-Amino-2-methyl-5-(phosphooxymethyl)pyrimidine <=> 4-Amino-5-hydroxymethyl-2-methylpyrimidine diphosphate. Reaction R04509 (thiD), as in step 7 of reaction sequence 6.
4. 4-Amino-5-hydroxymethyl-2-methylpyrimidine diphosphate + 4-Methyl-5-(2-phosphooxyethyl)thiazole <=> Thiamin monophosphate. 4-Amino-5-hydroxymethyl-2-methylpyrimidine diphosphate + 4-Methyl-5-(2-phosphooxyethyl)thiazole <=> Diphosphate + Thiamin monophosphate (R03223, EC 2.5.1.3). Catalysed by thiamine-phosphate pyrophosphorylase: ATH_0152, thiE.

[Reaction sequence 61 (genes listed for only part of it)]
1. 3-Phospho-D-glycerate <=> 3-Phosphonooxypyruvate. 3-Phospho-D-glycerate + NAD+ <=> 3-Phosphonooxypyruvate + NADH + H+ (R01513, EC 1.1.1.95). Catalysed by D-3-phosphoglycerate dehydrogenase / 2-oxoglutarate reductase: serA (ATH_0272).
2. 3-Phosphonooxypyruvate <=> O-Phospho-L-serine. Reaction R04173. No gene is listed for this step.
3. O-Phospho-L-serine <=> L-Serine. O-Phospho-L-serine + H2O <=> L-Serine + Orthophosphate (R00582, EC 3.1.3.3). Catalysed by phosphoserine phosphatase: serB (ATH_0230).

[Reaction sequence 62 (genes listed for only part of it)]
1. L-Methionine <=> S-Adenosyl-L-methionine. Orthophosphate + Diphosphate + S-Adenosyl-L-methionine <=> ATP + L-Methionine + H2O (R00177, EC 2.5.1.6). Catalysed by S-adenosylmethionine synthetase: metK (ATH_0430).
2. S-Adenosyl-L-methionine <=> S-Adenosyl-L-homocysteine. S-Adenosyl-L-methionine + DNA cytosine <=> S-Adenosyl-L-homocysteine + 5-Methylcytosine in DNA (R04858, EC 2.1.1.37). Catalysed by DNA (cytosine-5)-methyltransferase 1: ATH_0851.
3. S-Adenosyl-L-homocysteine <=> L-Homocysteine. Reaction R00192. No gene is listed for this step.
4. L-Serine + L-Homocysteine <=> L-Cystathionine. Reaction R01290. No gene is listed for this step.

[Reaction sequence 63 (genes listed for only part of it)]
1. alpha-D-Glucose <=> alpha-D-Glucose 6-phosphate. Reaction R01786 or R02189. No gene is listed for this step.
2. alpha-D-Glucose 6-phosphate <=> D-Glucose 1-phosphate. D-Glucose 1-phosphate <=> alpha-D-Glucose 6-phosphate (R00959, EC 5.4.2.2). Catalysed by phosphomannomutase / phosphoglucomutase: ATH_1104.
3. D-Glucose 1-phosphate <=> UDP-glucose. UTP + D-Glucose 1-phosphate <=> Diphosphate + UDP-glucose (R00289, EC 2.7.7.9). Catalysed by UTP--glucose-1-phosphate uridylyltransferase: galU (ATH_1105).

[Reaction sequence 64]
1. Nitrate <=> Nitrite. Nitrite + Acceptor + H2O <=> Nitrate + Reduced acceptor (R00798, EC 1.7.99.-). Catalysed by nitrate reductase (cytochrome): napA (ATH_1657); nitrate reductase (cytochrome), electron transfer subunit: napB (ATH_1660).
2. Nitrite <=> Ammonia. Ammonia + 2 H2O + 6 Oxidized ferredoxin <=> Nitrite + 6 Reduced ferredoxin + 6 H+ (R00790, EC 1.7.7.1). Catalysed by ferredoxin-nitrite reductase: cysI (ATH_1942).

[Reaction sequence 65 (genes listed for only part of it)]
1. GMP <=> Guanosine. GMP + H2O <=> Guanosine + Orthophosphate (R01227, EC 3.1.3.5). Catalysed by 5'/3'-nucleotidase: umpG.
2. Guanosine <=> Guanine. Guanosine + Orthophosphate <=> Guanine + alpha-D-Ribose 1-phosphate (R02147, EC 2.4.2.1). Catalysed by purine-nucleoside/S-methyl-5'-thioadenosine phosphorylase / adenosine deaminase: ATH_0992; purine/pyrimidine-nucleoside phosphorylase: ATH_0557, ATH_0664.
3. Guanine <=> Xanthine. Reaction R01676. No gene is listed for this step.
4. Xanthine <=> Urate. Reaction R02103 or R02107. No gene is listed for this step.

[Reaction sequence 66 (genes listed for only part of it)]
1. Sedoheptulose 7-phosphate <=> D-glycero-alpha-D-manno-Heptose 7-phosphate (R09769, EC 5.3.1.28). Catalysed by D-sedoheptulose 7-phosphate isomerase: gmhA.
2. D-glycero-alpha-D-manno-Heptose 7-phosphate <=> D-glycero-alpha-D-manno-Heptose 1,7-bisphosphate. Reaction R09770. No gene is listed for this step.
3. D-glycero-alpha-D-manno-Heptose 1,7-bisphosphate <=> D-glycero-alpha-D-manno-Heptose 1-phosphate. D-glycero-alpha-D-manno-Heptose 1,7-bisphosphate + H2O <=> D-glycero-alpha-D-manno-Heptose 1-phosphate + Orthophosphate (R09771, EC 3.1.3.83). Catalysed by D-glycero-D-manno-heptose 1,7-bisphosphate phosphatase: gmhB.
4. D-glycero-alpha-D-manno-Heptose 1-phosphate <=> GDP-D-glycero-alpha-D-manno-heptose. Reaction R09772. No gene is listed for this step.

[Further reactions]
* Propenoyl-CoA <=> Propanoyl-CoA. Propanoyl-CoA + NADP+ <=> Propenoyl-CoA + NADPH + H+ (R00919, EC 1.3.1.-). Catalysed by acrylyl-CoA reductase (NADPH): ATH_0031.
* L-erythro-3-Methylmalyl-CoA <=> 2-Methylfumaryl-CoA. L-erythro-3-Methylmalyl-CoA <=> 2-Methylfumaryl-CoA + H2O (R05076, EC 4.2.1.148). Catalysed by 2-methylfumaryl-CoA hydratase: ATH_0463.
* 2-Hydroxymuconate <=> gamma-Oxalocrotonate (R03966, EC 5.3.2.6). Catalysed by 4-oxalocrotonate tautomerase: ATH_0778.
* 4-Hydroxy-2-oxopentanoate <=> Pyruvate + Acetaldehyde. Acetaldehyde + Pyruvate <=> 4-Hydroxy-2-oxopentanoate (R00750, EC 4.1.3.39). Catalysed by 4-hydroxy 2-oxovalerate aldolase: ATH_0790.
* 2-Hydroxy-5-methyl-cis,cis-muconate <=> 2-Oxo-5-methyl-cis-muconate (R05389, EC 5.3.2.6). Catalysed by 4-oxalocrotonate tautomerase: ATH_0778.
* Pyruvate <=> Oxaloacetate. ATP + Pyruvate + HCO3- <=> ADP + Orthophosphate + Oxaloacetate (R00344, EC 6.4.1.1). Catalysed by pyruvate carboxylase subunit A: pycA (ATH_0520); pyruvate carboxylase subunit B: ATH_0928.
* 2-Oxoglutarate <=> L-Glutamate. L-Glutamate + NADP+ + H2O <=> 2-Oxoglutarate + Ammonia + NADPH + H+ (R00248, EC 1.4.1.4). Catalysed by glutamate dehydrogenase (NADP+): gdhA (ATH_1690).
* D-Erythrose 4-phosphate + Glycerone phosphate <=> Sedoheptulose 1,7-bisphosphate. Sedoheptulose 1,7-bisphosphate <=> Glycerone phosphate + D-Erythrose 4-phosphate (R01829, EC 4.1.2.13). Catalysed by fructose-bisphosphate aldolase, class II: fbaA.
* 5'-Methylthioadenosine <=> 5-Methylthio-D-ribose. 5'-Methylthioadenosine + H2O <=> Adenine + 5-Methylthio-D-ribose (R01401, EC 3.2.2.9). Catalysed by adenosylhomocysteine/aminodeoxyfutalosine nucleosidase: pfs.
* 5'-Methylthioadenosine <=> S-Methyl-5-thio-D-ribose 1-phosphate. 5'-Methylthioadenosine + Orthophosphate <=> Adenine + S-Methyl-5-thio-D-ribose 1-phosphate (R01402, EC 2.4.2.28). Catalysed by purine-nucleoside/S-methyl-5'-thioadenosine phosphorylase / adenosine deaminase: ATH_0992.
* trans-Anhydromevalonate 5-phosphate <=> Isopentenyl phosphate. trans-Anhydromevalonate 5-phosphate <=> Isopentenyl phosphate + CO2 (R12895, EC 4.1.1.126). Catalysed by flavin prenyltransferase: ubiX (ATH_0589).
* CTP + D-Ribitol 5-phosphate <=> CDP-ribitol. CTP + D-Ribitol 5-phosphate <=> Diphosphate + CDP-ribitol (R02921, EC 2.7.7.40). Catalysed by ribitol-5-phosphate 2-dehydrogenase (NADP+) / D-ribitol-5-phosphate cytidylyltransferase: ATH_1037.
* L-2-Aminoadipate <=> 2-Oxoadipate. L-2-Aminoadipate + 2-Oxoglutarate <=> 2-Oxoadipate + L-Glutamate (R01939, EC 2.6.1.39). Catalysed by 2-aminoadipate transaminase: ATH_0301.
* alpha-D-Glucose 6-phosphate <=> beta-D-Glucose 6-phosphate (R02739, EC 5.3.1.9). Catalysed by glucose-6-phosphate isomerase: pgi.
* 2-Phosphoglycolate <=> Glycolate. 2-Phosphoglycolate + H2O <=> Glycolate + Orthophosphate (R01334, EC 3.1.3.18). Catalysed by phosphoglycolate phosphatase: ATH_0144, ATH_0975, gph (ATH_1923).
* Glycolate + Oxygen <=> Glyoxylate + Hydrogen peroxide (R00475, EC 1.1.3.15). Catalysed by glycolate dehydrogenase FAD-linked subunit: ATH_1177; glycolate dehydrogenase iron-sulfur subunit: ATH_1007.
* Glyoxylate + L-Glutamate <=> 2-Oxoglutarate + Glycine. Glycine + 2-Oxoglutarate <=> Glyoxylate + L-Glutamate (R00372, EC 2.6.1.-). Catalysed by 2-aminoadipate transaminase: ATH_0301.
* Glyoxylate <=> Glycine. L-Alanine + Glyoxylate <=> Pyruvate + Glycine (R00369, EC 2.6.1.-). Catalysed by 2-aminoadipate transaminase: ATH_0301.
* Glycine <=> Ammonia. Glycine + Tetrahydrofolate + NAD+ <=> 5,10-Methylenetetrahydrofolate + Ammonia + CO2 + NADH + H+ (R01221, EC 1.4.1.27). Catalysed by dihydrolipoyl dehydrogenase: lpdA.
* Uridine <=> alpha-D-Ribose 1-phosphate. Uridine + Orthophosphate <=> Uracil + alpha-D-Ribose 1-phosphate (R01876, EC 2.4.2.2). Catalysed by purine/pyrimidine-nucleoside phosphorylase: ATH_0557, ATH_0664.
* D-Ribulose 1-phosphate <=> Glycerone phosphate. D-Ribulose 1-phosphate <=> Glycerone phosphate + Glycolaldehyde (R12696, EC 4.1.2.17). Catalysed by L-fuculose-phosphate aldolase: ATH_1095.
* Demethylmenaquinol <=> Menaquinol. Demethylmenaquinol + S-Adenosyl-L-methionine <=> Menaquinol + S-Adenosyl-L-homocysteine (R09736, EC 2.1.1.163). Catalysed by demethylmenaquinone methyltransferase / 2-methoxy-6-polyprenyl-1,4-benzoquinol methylase: ubiE (ATH_1598).
* 4-Hydroxybenzoate + all-trans-Polyprenyl diphosphate <=> 4-Hydroxy-3-polyprenylbenzoate. all-trans-Polyprenyl diphosphate + 4-Hydroxybenzoate <=> 4-Hydroxy-3-polyprenylbenzoate + Diphosphate (R05000, EC 2.5.1.39). Catalysed by 4-hydroxybenzoate polyprenyltransferase: ubiA (ATH_0076).
* 4-Hydroxy-3-polyprenylbenzoate <=> 2-Polyprenylphenol. 2-Polyprenylphenol + CO2 <=> 4-Hydroxy-3-polyprenylbenzoate (R04985, EC 4.1.1.98). Catalysed by 4-hydroxy-3-polyprenylbenzoate decarboxylase: menA (ATH_1719); flavin prenyltransferase: ubiX.
* 2-Methoxy-6-all-trans-polyprenyl-1,4-benzoquinol <=> 5-Methoxy-2-methyl-3-(all-trans-polyprenyl)benzene-1,4-diol. S-Adenosyl-L-methionine + 2-Methoxy-6-all-trans-polyprenyl-1,4-benzoquinol <=> S-Adenosyl-L-homocysteine + 5-Methoxy-2-methyl-3-(all-trans-polyprenyl)benzene-1,4-diol (R09737, EC 2.1.1.201). Catalysed by demethylmenaquinone methyltransferase / 2-methoxy-6-polyprenyl-1,4-benzoquinol methylase: ubiE.
* 3,4-Dihydroxy-L-phenylalanine <=> 4,5-seco-Dopa. 3,4-Dihydroxy-L-phenylalanine + Oxygen <=> 4,5-seco-Dopa (R08836, EC 1.13.11.-). Catalysed by 4,5-DOPA dioxygenase extradiol: ATH_0108.
* Coproporphyrin III <=> Fe-coproporphyrin III. Fe-coproporphyrin III + 2 H+ <=> Coproporphyrin III + Fe2+ (R11329, EC 4.99.1.9). Catalysed by protoporphyrin/coproporphyrin ferrochelatase: hemH.
* L-Leucine <=> 4-Methyl-2-oxopentanoate. L-Leucine + 2-Oxoglutarate <=> 4-Methyl-2-oxopentanoate + L-Glutamate (R01090, EC 2.6.1.42). Catalysed by branched-chain amino acid aminotransferase: ilvE.
* D-Mannose 6-phosphate <=> D-Mannose 1-phosphate (R01818, EC 5.4.2.8). Catalysed by phosphomannomutase / phosphoglucomutase: ATH_1104.
* Oxaloacetate <=> L-Aspartate. L-Aspartate + 2-Oxoglutarate <=> Oxaloacetate + L-Glutamate (R00355, EC 2.6.1.1). Catalysed by aspartate aminotransferase: aspB.
* Anthraniloyl-CoA <=> 2-Methylquinolin-4-ol. Anthraniloyl-CoA + 2 Malonyl-CoA <=> 2-Methylquinolin-4-ol + 3 CO2 + 3 CoA (R12049, EC 2.3.1.-). Catalysed by acyl carrier protein: acpP (ATH_0282).
* Indoleglycerol phosphate <=> Indole. Indoleglycerol phosphate <=> Indole + D-Glyceraldehyde 3-phosphate (R02340, EC 4.2.1.20). Catalysed by tryptophan synthase alpha chain: trpA; tryptophan synthase beta chain: trpB2, trpB1.
* Acetate <=> Acetyl-CoA. ATP + Acetate + CoA <=> AMP + Diphosphate + Acetyl-CoA (R00235, EC 6.2.1.1). Catalysed by acetyl-CoA synthetase: ATH_0464.
* L-Threonine <=> 2-Oxobutanoate. L-Threonine <=> 2-Oxobutanoate + Ammonia (R00996, EC 4.3.1.19). Catalysed by threonine dehydratase: ilvA (ATH_0294).
* S-Adenosyl-L-homocysteine <=> S-Ribosyl-L-homocysteine. S-Adenosyl-L-homocysteine + H2O <=> S-Ribosyl-L-homocysteine + Adenine (R00194, EC 3.2.2.9). Catalysed by adenosylhomocysteine/aminodeoxyfutalosine nucleosidase: pfs.
* S-Ribosyl-L-homocysteine <=> L-Homocysteine. S-Ribosyl-L-homocysteine <=> (S)-4,5-Dihydroxypentane-2,3-dione + L-Homocysteine (R01291, EC 4.4.1.21). Catalysed by S-ribosylhomocysteine lyase: luxS (ATH_0136).
* 6-Amino-6-deoxyfutalosine <=> Futalosine. 6-Amino-6-deoxyfutalosine + H2O <=> Futalosine + Ammonia (R10695, EC 3.5.4.40). Catalysed by aminodeoxyfutalosine deaminase: ATH_0384.
* Ammonia <=> L-Glutamine. ATP + L-Glutamate + Ammonia <=> ADP + Orthophosphate + L-Glutamine (R00253, EC 6.3.1.2). Catalysed by glutamine synthetase: glnA (ATH_0496).
* (2R)-3-Sulfolactate <=> 3-Sulfopyruvate. (2R)-3-Sulfolactate + NAD+ <=> 3-Sulfopyruvate + NADH + H+ (R07136, EC 1.1.1.37). Catalysed by malate dehydrogenase: mdh.
* O-Phospho-L-homoserine <=> L-Threonine. O-Phospho-L-homoserine + H2O <=> L-Threonine + Orthophosphate (R01466, EC 4.2.3.1). Catalysed by threonine synthase: thrC (ATH_0290).
* Nitrate <=> Nitrite. 2 Ferrocytochrome + Nitrate <=> 2 Ferricytochrome + Nitrite + H2O (R03071, EC 1.9.6.1). Catalysed by nitrate reductase (cytochrome): napA.
* L-Serine <=> Pyruvate. L-Serine <=> Pyruvate + Ammonia (R00220, EC 4.3.1.19). Catalysed by threonine dehydratase: ilvA.
* 8-Amino-7-(carboxyamino)nonanoate <=> Dethiobiotin. 8-Amino-7-(carboxyamino)nonanoate + ATP <=> Dethiobiotin + ADP + Orthophosphate (R12934, EC 6.3.3.3). Catalysed by dethiobiotin synthetase: bioD.
* 1D-myo-Inositol 3-phosphate <=> myo-Inositol. 1D-myo-Inositol 3-phosphate + H2O <=> myo-Inositol + Orthophosphate (R01187, EC 3.1.3.25). Catalysed by myo-inositol-1(or 4)-monophosphatase: suhB (ATH_0428), ATH_1434.
* (S)-Malate <=> Pyruvate + CO2. (S)-Malate + NADP+ <=> Pyruvate + CO2 + NADPH + H+ (R00216, EC 1.1.1.40). Catalysed by malate dehydrogenase (oxaloacetate-decarboxylating)(NADP+): maeA (ATH_0991).
* Dihydrolipoylprotein <=> Lipoylprotein. Dihydrolipoylprotein + NAD+ <=> Lipoylprotein + NADH + H+ (R03815, EC 1.8.1.4). Catalysed by dihydrolipoyl dehydrogenase: lpdA.
* UDP-alpha-D-galactose <=> UDP-glucose. UDP-glucose <=> UDP-alpha-D-galactose (R00291, EC 5.1.3.2). Catalysed by UDP-glucose 4-epimerase: ATH_1025.
* 1-Acyl-sn-glycerol 3-phosphate <=> Phosphatidate. Phosphatidate + CoA <=> 1-Acyl-sn-glycerol 3-phosphate + Acyl-CoA (R02241, EC 2.3.1.51). Catalysed by 1-acyl-sn-glycerol-3-phosphate acyltransferase: plsC (ATH_1789).
* (S)-1-Pyrroline-5-carboxylate <=> L-Proline. L-Proline + NAD+ <=> (S)-1-Pyrroline-5-carboxylate + NADH + H+ (R01248, EC 1.5.1.2). Catalysed by pyrroline-5-carboxylate reductase: proC.
* Prephenate <=> Phenylpyruvate. Prephenate <=> Phenylpyruvate + H2O + CO2 (R01373, EC 4.2.1.51). Catalysed by chorismate mutase / prephenate dehydratase: pheA.
* Phenylpyruvate <=> L-Phenylalanine. L-Phenylalanine + 2-Oxoglutarate <=> Phenylpyruvate + L-Glutamate (R00694, EC 2.6.1.1, 2.6.1.9). Catalysed by aspartate aminotransferase: aspB; histidinol-phosphate aminotransferase: hisC.
* L-Arogenate <=> L-Phenylalanine. L-Arogenate <=> L-Phenylalanine + H2O + CO2 (R00691, EC 4.2.1.51). Catalysed by chorismate mutase / prephenate dehydratase: pheA.
* D-Glucose 1-phosphate <=> D-Glucose 6-phosphate (R08639, EC 5.4.2.2). Catalysed by phosphomannomutase / phosphoglucomutase: ATH_1104.
* Thiosulfate <=> Tetrathionate. 2 Thiosulfate + 2 Ferricytochrome c <=> Tetrathionate + 2 Ferrocytochrome c (R00029, EC 1.8.2.2). Catalysed by thiosulfate dehydrogenase: ATH_1304.
* Ubiquinone + NADH + H+ => Ubiquinol + NAD+. Ubiquinone + NADH + H+ + 4 H+ <=> Ubiquinol + NAD+ + 4 H+ (R11945, EC 7.1.1.2). Catalysed by NADH-quinone oxidoreductase subunit A: nuoA (ATH_1718); NADH-quinone oxidoreductase subunit B: nuoB (ATH_1717); NADH-quinone oxidoreductase subunit E: nuoE (ATH_1715); NADH-quinone oxidoreductase subunit F: nuoF (ATH_1714), ATH_1873; NADH-quinone oxidoreductase subunit G: nuoG (ATH_1712); NADH-quinone oxidoreductase subunit H: nuoH (ATH_1711); NADH-quinone oxidoreductase subunit I: nuoI (ATH_1710); NADH-quinone oxidoreductase subunit J: nuoJ (ATH_1709); NADH-quinone oxidoreductase subunit K: nuoK (ATH_1708); NADH-quinone oxidoreductase subunit L: nuoL (ATH_1707); NADH-quinone oxidoreductase subunit M: nuoM (ATH_1706); NADH-quinone oxidoreductase subunit N: nuoN (ATH_1705); NADH-quinone oxidoreductase subunit C/D: nuoCD (ATH_1716).
* D-Ribose 5-phosphate <=> 5-Phospho-alpha-D-ribose 1-diphosphate. ATP + D-Ribose 5-phosphate <=> AMP + 5-Phospho-alpha-D-ribose 1-diphosphate (R01049, EC 2.7.6.1). Catalysed by ribose-phosphate pyrophosphokinase: prs (ATH_0458).
* Thiosulfate <=> Sulfate. Thiosulfate + 5 H2O + 8 Ferricytochrome c <=> 2 Sulfate + 8 Ferrocytochrome c + 10 H+ (R10151). Catalysed by L-cysteine S-thiosulfotransferase: soxA (ATH_1567); L-cysteine S-thiosulfotransferase: soxX (ATH_1570); S-sulfosulfanyl-L-cysteine sulfohydrolase: soxB (ATH_1565); sulfane dehydrogenase subunit SoxC: soxC (ATH_1572); sulfur-oxidizing protein SoxY: soxY (ATH_1569); sulfur-oxidizing protein SoxZ: soxZ (ATH_1568); S-disulfanyl-L-cysteine oxidoreductase SoxD: soxD (ATH_1571).
* Hydrogen sulfide <=> Sulfur. Hydrogen sulfide + 2 Ferricytochrome c <=> Sulfur + 2 Ferrocytochrome c + 2 H+ (R09499, EC 1.8.2.3). Catalysed by sulfide dehydrogenase [flavocytochrome c] flavoprotein chain: ATH_0840; cytochrome subunit of sulfide dehydrogenase: ATH_0841.
* 2-Oxoadipate <=> Glutaryl-CoA. 2-Oxoadipate + CoA + NAD+ <=> Glutaryl-CoA + CO2 + NADH + H+ (R01933, EC 1.2.1.-). Catalysed by dihydrolipoyl dehydrogenase: lpdA.
* Malonyl-[acyl-carrier protein] + Hexadecanoyl-[acp] <=> 3-Oxostearoyl-[acp]. Hexadecanoyl-[acp] + Malonyl-[acyl-carrier protein] <=> 3-Oxostearoyl-[acp] + Acyl-carrier protein + CO2 (R07762, EC 2.3.1.179). Catalysed by 3-oxoacyl-[acyl-carrier-protein] synthase II: fabF.
* 3-Oxostearoyl-[acp] <=> (3R)-3-Hydroxyoctadecanoyl-[acyl-carrier protein]. 3-Oxostearoyl-[acp] + NADPH + H+ <=> (3R)-3-Hydroxyoctadecanoyl-[acyl-carrier protein] + NADP+ (R07763, EC 1.1.1.100). Catalysed by 3-oxoacyl-[acyl-carrier protein] reductase: fabG.
* (3R)-3-Hydroxyoctadecanoyl-[acyl-carrier protein] <=> (2E)-Octadecenoyl-[acp]. (3R)-3-Hydroxyoctadecanoyl-[acyl-carrier protein] <=> (2E)-Octadecenoyl-[acp] + H2O (R07764, EC 2.3.1.-, 4.2.1.-). Catalysed by 3-hydroxyacyl-[acyl-carrier-protein] dehydratase: fabZ.
* (2E)-Octadecenoyl-[acp] <=> Octadecanoyl-[acyl-carrier protein]. (2E)-Octadecenoyl-[acp] + NADH + H+ <=> Octadecanoyl-[acyl-carrier protein] + NAD+ (R07765, EC 1.3.1.9). Catalysed by enoyl-[acyl-carrier protein] reductase I: fabI.
* CoA <=> Acyl-carrier protein. CoA + Apo-[acyl-carrier protein] <=> Adenosine 3',5'-bisphosphate + Acyl-carrier protein (R01625, EC 2.7.8.7). Catalysed by holo-[acyl-carrier protein] synthase: acpS (ATH_0225).
* Propanoyl-CoA <=> Propanoyl phosphate. Propanoyl-CoA + Orthophosphate <=> Propanoyl phosphate + CoA (R00921, EC 2.3.1.8). Catalysed by phosphate acetyltransferase: pta.
* Fumarate <=> L-Aspartate. L-Aspartate <=> Fumarate + Ammonia (R00490, EC 4.3.1.1). Catalysed by aspartate ammonia-lyase: aspA (ATH_1494).
* L-Glutamate <=> L-Glutamine. L-Glutamine + H2O <=> L-Glutamate + Ammonia (R00256, EC 3.5.1.2, 6.3.5.5). Catalysed by carbamoyl-phosphate synthase large subunit: carB; carbamoyl-phosphate synthase small subunit: carA; phosphoribosylformylglycinamidine synthase subunit PurQ / glutaminase: purQ.
* L-Glutamate <=> D-Glutamate (R00260, EC 5.1.1.3). Catalysed by glutamate racemase: murI (ATH_1689).
* (4R)-4-Hydroxy-2-oxoglutarate <=> L-erythro-4-Hydroxyglutamate. L-erythro-4-Hydroxyglutamate + 2-Oxoglutarate <=> (4R)-4-Hydroxy-2-oxoglutarate + L-Glutamate (R05052, EC 2.6.1.1). Catalysed by aspartate aminotransferase: aspB.
* Glyoxylate <=> Glycolate. Glycolate + Acceptor <=> Glyoxylate + Reduced acceptor (R00476, EC 1.1.99.14). Catalysed by glycolate dehydrogenase FAD-linked subunit: ATH_1177; glycolate dehydrogenase iron-sulfur subunit: ATH_1007.
* Acetate <=> Acetyl adenylate. ATP + Acetate <=> Diphosphate + Acetyl adenylate (R00316, EC 6.2.1.1). Catalysed by acetyl-CoA synthetase: ATH_0464.
* Acetyl adenylate <=> Acetyl-CoA. Acetyl adenylate + CoA <=> AMP + Acetyl-CoA (R00236, EC 6.2.1.1). Catalysed by acetyl-CoA synthetase: ATH_0464.
* Acetaldehyde <=> Acetate. Acetaldehyde + NADP+ + H2O <=> Acetate + NADPH + H+ (R00711, EC 1.2.1.-). Catalysed by aldehyde dehydrogenase: aldB (ATH_1644).
* Pyruvate <=> L-Cysteine. L-Cysteine + H2O <=> Hydrogen sulfide + Pyruvate + Ammonia (R00782, EC 4.4.1.13). Catalysed by cysteine-S-conjugate beta-lyase: metC; cysteine-S-conjugate beta-lyase: ATH_0637.
* L-Cystine <=> Thiocysteine. L-Cystine + H2O <=> Pyruvate + Ammonia + Thiocysteine (R02408, EC 4.4.1.13). Catalysed by cysteine-S-conjugate beta-lyase: metC; cysteine-S-conjugate beta-lyase: ATH_0637.
* L-Cysteate <=> 3-Sulfopyruvate. L-Cysteate + 2-Oxoglutarate <=> 3-Sulfopyruvate + L-Glutamate (R02433, EC 2.6.1.1). Catalysed by aspartate aminotransferase: aspB.
* D-Alanine <=> D-Alanyl-D-alanine. ATP + 2 D-Alanine <=> ADP + Orthophosphate + D-Alanyl-D-alanine (R01150, EC 6.3.2.4). Catalysed by D-alanine-D-alanine ligase: ddlA (ATH_0563).
* 3-Sulfinylpyruvate <=> 3-Sulfino-L-alanine. 3-Sulfino-L-alanine + 2-Oxoglutarate <=> 3-Sulfinylpyruvate + L-Glutamate (R02619, EC 2.6.1.1). Catalysed by aspartate aminotransferase: aspB.
* L-Cysteine + [Enzyme]-cysteine <=> [Enzyme]-S-sulfanylcysteine. [Enzyme]-cysteine + L-Cysteine <=> [Enzyme]-S-sulfanylcysteine + L-Alanine (R07460, EC 2.8.1.7). Catalysed by cysteine desulfurase: ATH_0832.
* Mercaptopyruvate <=> L-Cysteine. L-Cysteine + 2-Oxoglutarate <=> Mercaptopyruvate + Glutamate (R00896, EC 2.6.1.1). Catalysed by aspartate aminotransferase: aspB.
* Phosphoenolpyruvate <=> Pyruvate. Nucleoside triphosphate + Pyruvate <=> NDP + Phosphoenolpyruvate (R02320, EC 2.7.1.40). Catalysed by pyruvate kinase: pykF.
* Oxaloacetate <=> L-Aspartate. L-Aspartate + H2O + Oxygen <=> Oxaloacetate + Ammonia + Hydrogen peroxide (R00357, EC 1.4.3.16). Catalysed by L-aspartate oxidase: nadB.
* 2-Oxoglutarate <=> Succinyl-CoA. 2-Oxoglutarate + CoA + NAD+ <=> Succinyl-CoA + CO2 + NADH + H+ (R08549, EC 1.2.1.105). Catalysed by dihydrolipoyl dehydrogenase: lpdA.
* D-Glutamate <=> D-Glutamine. D-Glutamine + H2O <=> D-Glutamate + Ammonia (R01579, EC 3.5.1.2). Catalysed by phosphoribosylformylglycinamidine synthase subunit PurQ / glutaminase: purQ.
* (9Z,12Z,15Z)-Octadecatrienoic acid <=> Phosphatidylcholine. Phosphatidylcholine + H2O <=> 1-Acyl-sn-glycero-3-phosphocholine + (9Z,12Z,15Z)-Octadecatrienoic acid (R07859, EC 3.1.1.4). Catalysed by phospholipase A1/A2: pldA (ATH_0903).
* (9Z,12Z,15Z)-Octadecatrienoic acid <=> Phosphatidylcholine. Phosphatidylcholine + H2O <=> 2-Acyl-sn-glycero-3-phosphocholine + (9Z,12Z,15Z)-Octadecatrienoic acid (R07860, EC 3.1.1.32). Catalysed by phospholipase A1/A2: pldA.
* D-Ribulose 5-phosphate <=> D-Ribitol 5-phosphate. D-Ribitol 5-phosphate + NADP+ <=> D-Ribulose 5-phosphate + NADPH + H+ (R01525, EC 1.1.1.405). Catalysed by ribitol-5-phosphate 2-dehydrogenase (NADP+) / D-ribitol-5-phosphate cytidylyltransferase: ATH_1037.
* GTP <=> Guanosine 3'-diphosphate 5'-triphosphate. ATP + GTP <=> AMP + Guanosine 3'-diphosphate 5'-triphosphate (R00429, EC 2.7.6.5). Catalysed by GTP diphosphokinase / guanosine-3',5'-bis(diphosphate) 3'-diphosphatase: spoT (ATH_0746).
* Guanosine 3'-diphosphate 5'-triphosphate <=> Guanosine 3',5'-bis(diphosphate). Guanosine 3'-diphosphate 5'-triphosphate + H2O <=> Guanosine 3',5'-bis(diphosphate) + Orthophosphate (R03409, EC 3.6.1.11, 3.6.1.40). Catalysed by exopolyphosphatase / guanosine-5'-triphosphate,3'-diphosphate pyrophosphatase: ATH_0877, gppA (ATH_1432).
* Guanosine 3',5'-bis(diphosphate) <=> GDP. Guanosine 3',5'-bis(diphosphate) + H2O <=> GDP + Diphosphate (R00336, EC 3.1.7.2). Catalysed by GTP diphosphokinase / guanosine-3',5'-bis(diphosphate) 3'-diphosphatase: spoT.
* GDP <=> GTP. GTP + Pyruvate <=> GDP + Phosphoenolpyruvate (R00430, EC 2.7.1.40). Catalysed by pyruvate kinase: pykF.
* 3',5'-Cyclic GMP <=> GMP. 3',5'-Cyclic GMP + H2O <=> GMP (R01234, EC 3.1.4.17). Catalysed by 3',5'-cyclic-nucleotide phosphodiesterase: ATH_1650.
* Guanine <=> GMP. GMP + Diphosphate <=> Guanine + 5-Phospho-alpha-D-ribose 1-diphosphate (R01229, EC 2.4.2.22). Catalysed by xanthine phosphoribosyltransferase: ATH_1016.
* Xanthine <=> Xanthosine 5'-phosphate. Xanthosine 5'-phosphate + Diphosphate <=> Xanthine + 5-Phospho-alpha-D-ribose 1-diphosphate (R02142, EC 2.4.2.22). Catalysed by xanthine phosphoribosyltransferase: ATH_1016.
* Xanthosine 5'-phosphate <=> Xanthosine. Xanthosine 5'-phosphate + H2O <=> Xanthosine + Orthophosphate (R02719, EC 3.1.3.5). Catalysed by 5'/3'-nucleotidase: umpG.
* Xanthosine <=> Xanthine. Xanthosine + Orthophosphate <=> Xanthine + alpha-D-Ribose 1-phosphate (R02297, EC 2.4.2.1). Catalysed by purine/pyrimidine-nucleoside phosphorylase: ATH_0557, ATH_0664.
* dGTP <=> dGMP. dGTP + H2O <=> dGMP + Diphosphate (R01855, EC 3.6.1.-). Catalysed by XTP/dITP diphosphohydrolase: ATH_0503.
* dGTP <=> Deoxyguanosine. dGTP + H2O <=> Deoxyguanosine + Triphosphate (R01856, EC 3.1.5.1). Catalysed by dGTPase: ATH_0483.
* Deoxyguanosine <=> dGMP. dGMP + H2O <=> Deoxyguanosine + Orthophosphate (R01968, EC 3.1.3.5). Catalysed by 5'/3'-nucleotidase: umpG.
* GTP <=> dGTP. GTP + Formate <=> dGTP + CO2 + H2O (R11633, EC 1.1.98.6). Catalysed by ribonucleoside-triphosphate reductase (formate): nrdD2 (ATH_1019).
* Tetrahydrofolate <=> 10-Formyltetrahydrofolate. 10-Formyltetrahydrofolate + H2O <=> Formate + Tetrahydrofolate (R00944, EC 3.5.1.10). Catalysed by formyltetrahydrofolate deformylase: purU (ATH_0990).
* Folinic acid <=> 5,10-Methenyltetrahydrofolate. ATP + Folinic acid + H+ <=> ADP + Orthophosphate + 5,10-Methenyltetrahydrofolate (R02301, EC 6.3.3.2). Catalysed by 5-formyltetrahydrofolate cyclo-ligase: fau (ATH_1067).
* Tetrahydrofolate <=> 10-Formyltetrahydrofolate. L-Methionyl-tRNA + 10-Formyltetrahydrofolate <=> Tetrahydrofolate + N-Formylmethionyl-tRNA (R03940, EC 2.1.2.9). Catalysed by methionyl-tRNA formyltransferase: fmt (ATH_1515), ATH_1858.
* Tetrahydrofolate <=> 5,10-Methenyltetrahydrofolate. 5'-Phosphoribosylglycinamide + 5,10-Methenyltetrahydrofolate + H2O <=> 5'-Phosphoribosyl-N-formylglycinamide + Tetrahydrofolate (R04326, EC 2.1.2.2). Catalysed by phosphoribosylglycinamide formyltransferase 1: purN.
* L-Methionine <=> Methanethiol. O-Acetyl-L-homoserine + Methanethiol <=> L-Methionine + Acetate (R00651, EC 2.5.1.49). Catalysed by O-acetylhomoserine (thiol)-lyase: metY (ATH_1935).
* Adenylyl sulfate <=> P1,P4-Bis(5'-adenosyl)tetraphosphate. Adenylyl sulfate + ATP <=> Sulfate + P1,P4-Bis(5'-adenosyl)tetraphosphate (R01618, EC 2.7.7.53). Catalysed by ATP adenylyltransferase: ATH_0566.
* Adenosine <=> Adenine. Adenosine + Orthophosphate <=> Adenine + alpha-D-Ribose 1-phosphate (R01561, EC 2.4.2.1). Catalysed by purine-nucleoside/S-methyl-5'-thioadenosine phosphorylase / adenosine deaminase: ATH_0992; purine/pyrimidine-nucleoside phosphorylase: ATH_0557, ATH_0664.
* AMP <=> Adenine. AMP + Diphosphate <=> Adenine + 5-Phospho-alpha-D-ribose 1-diphosphate (R00190, EC 2.4.2.7). Catalysed by adenine phosphoribosyltransferase: apt (ATH_0773).
* P1,P4-Bis(5'-adenosyl)tetraphosphate <=> ADP. ADP + ATP <=> Orthophosphate + P1,P4-Bis(5'-adenosyl)tetraphosphate (R00126, EC 2.7.7.53). Catalysed by ATP adenylyltransferase: ATH_0566.
* 3',5'-Cyclic AMP <=> AMP. 3',5'-Cyclic AMP + H2O <=> AMP (R00191, EC 3.1.4.17). Catalysed by 3',5'-cyclic-nucleotide phosphodiesterase: ATH_1650.
* dATP <=> dADP. dATP + Pyruvate <=> dADP + Phosphoenolpyruvate (R01138, EC 2.7.1.40). Catalysed by pyruvate kinase: pykF.
* dADP <=> dAMP. ATP + dAMP <=> ADP + dADP (R01547, EC 2.7.4.3). Catalysed by adenylate kinase: adkII, adk.
* dAMP <=> Deoxyadenosine. dAMP + H2O <=> Deoxyadenosine + Orthophosphate (R02088, EC 3.1.3.5). Catalysed by 5'/3'-nucleotidase: umpG.
* ATP <=> dATP. ATP + Formate <=> dATP + CO2 + H2O (R11634, EC 1.1.98.6). Catalysed by ribonucleoside-triphosphate reductase (formate): nrdD2.

The pathway described above: Metabolic pathways - Aliarcobacter thereius
KEGG pathway athr01100
